di-trans,poly-cis-undecaprenyl phosphate biosynthesis in an organism or community that the file does not name
Subsystem of filtered-Reactions.tbl (DriesClose/Validation-PaRMMoSaHN), a genome-scale metabolic model of an organism or community that the file does not name. It holds 9 reactions and 2 genes.

1. (2E,6E)-farnesyl-diphosphate:isopentenyl-diphosphate cistransferase (adding 8 isopentenyl units) (rxn04308_c0), EC 2.5.1.31
   7 Isopentenyldiphosphate + trans,trans,cis-Geranylgeranyl diphosphate -> 7 PPi + 7 H+ + Bactoprenyl diphosphate  (cytosol)
   Genes: KDHFCO_12535

2. Undecaprenyl-diphosphate phosphohydrolase (rxn03901_c0), EC 3.6.1.27
   H2O + Bactoprenyl diphosphate -> Phosphate + 2 H+ + Undecaprenylphosphate  (cytosol)
   Genes: KDHFCO_12880

3. trans,trans,cis-geranylgeranyl-diphosphate:isopentenyl-diphosphate (rxn33834_c0), EC 2.5.1.31
   H+ + Isopentenyldiphosphate + trans,trans,cis-Geranylgeranyl diphosphate -> PPi + ditrans,dicis-Pentaprenyl diphosphate  (cytosol)
   Genes: KDHFCO_12535

4. ditrans,dicis-pentaprenyl-diphosphate:isopentenyl-diphosphate (rxn33576_c0), EC 2.5.1.31
   Isopentenyldiphosphate + ditrans,dicis-Pentaprenyl diphosphate -> PPi + H+ + ditrans,tricis-Hexaprenyl diphosphate  (cytosol)
   Genes: KDHFCO_12535

5. ditrans,tricis-hexaprenyl-diphosphate:isopentenyl-diphosphate (rxn33320_c0), EC 2.5.1.31
   Isopentenyldiphosphate + ditrans,tricis-Hexaprenyl diphosphate -> PPi + H+ + ditrans,tetracis-Heptaprenyl diphosphate  (cytosol)
   Genes: KDHFCO_12535

6. ditrans,tetracis-heptaprenyl-diphosphate:isopentenyl-diphosphate (rxn33047_c0), EC 2.5.1.31
   Isopentenyldiphosphate + ditrans,tetracis-Heptaprenyl diphosphate -> PPi + H+ + ditrans,pentacis-Octaprenyl diphosphate  (cytosol)
   Genes: KDHFCO_12535

7. ditrans,pentacis-octaprenyl-diphosphate:isopentenyl-diphosphate (rxn32808_c0), EC 2.5.1.31
   Isopentenyldiphosphate + ditrans,pentacis-Octaprenyl diphosphate -> PPi + H+ + ditrans,hexacis-Nonaprenyl diphosphate  (cytosol)
   Genes: KDHFCO_12535

8. ditrans,hexacis-nonaprenyl-diphosphate:isopentenyl-diphosphate (rxn32623_c0), EC 2.5.1.31
   Isopentenyldiphosphate + ditrans,hexacis-Nonaprenyl diphosphate -> PPi + 3 H+ + all trans Decaprenyl diphosphate  (cytosol)
   Genes: KDHFCO_12535

9. Di-trans-poly-cis-decaprenylcistransferase (rxn33674_c0), EC 2.5.1.31
   Isopentenyldiphosphate + all trans Decaprenyl diphosphate -> PPi + H+ + Bactoprenyl diphosphate  (cytosol)
   Genes: KDHFCO_12535